One subsystem of Psychrobacter_sp_A1_bc48_testmultiplegenomes (TheMEMOLab/SalmonMicrobialGenomeAtlas_SMGA), a genome-scale metabolic model of an organism or community that the file does not name: 3 reactions and 10 genes.
The model file names no subsystems; reactions are grouped by the subsystem or pathway that their identifiers have in BiGG, VMH, KEGG or MetaCyc, so a group may be only a fragment of its pathway.

reaction | equation | compartment | EC | gene rule | PMID
Acetoacetate CoA ligase AMP forming | ATP + CoA + Acetoacetate -> H+ + Diphosphate + AMP + Acetoacetyl-CoA | cytosol | 6.2.1.16 | Psychrobacter_sp._A1_bc48__testmultiplegenomes.RAST.CDS.659 and (Psychrobacter_sp._A1_bc48__testmultiplegenomes.RAST.CDS.1051 or Psychrobacter_sp._A1_bc48__testmultiplegenomes.RAST.CDS.1981 or Psychrobacter_sp._A1_bc48__testmultiplegenomes.RAST.CDS.2930 or Psychrobacter_sp._A1_bc48__testmultiplegenomes.RAST.CDS.1982 or Psychrobacter_sp._A1_bc48__testmultiplegenomes.RAST.CDS.2931) | -
R03544 | H+ + NADH + Butanal -> NAD+ + Butanol | cytosol | 1.1.1.- | Psychrobacter_sp._A1_bc48__testmultiplegenomes.RAST.CDS.1520 | -
R Butane 2 3 diol NAD plus oxidoreductase | NAD+ + R R 2 3 Butanediol <-> H+ + NADH + actn_R | cytosol | 1.1.1.4 | Psychrobacter_sp._A1_bc48__testmultiplegenomes.RAST.CDS.1785 or Psychrobacter_sp._A1_bc48__testmultiplegenomes.RAST.CDS.1113 or Psychrobacter_sp._A1_bc48__testmultiplegenomes.RAST.CDS.1112 | -

Subsystem: Butanoate metabolism